# Aminoacyl-tRNA biosynthesis - Methylomonas sp. LL1
KEGG pathway mell00970
Organism: Methylomonas sp. LL1 (Prokaryotes > Bacteria > other Gammaproteobacteria > Methylomonas)
Derived from the reference map by orthology, which does not show that the pathway is active here.
Class: Genetic Information Processing > Translation

Reactions:
* L-Asparaginyl-tRNA(Asn) => L-Aspartyl-tRNA(Asn). L-Asparaginyl-tRNA(Asn) + L-Glutamate + Orthophosphate + ADP <=> L-Aspartyl-tRNA(Asn) + L-Glutamine + ATP + H2O (R04212, EC 6.3.5.6). Catalysed by aspartyl-tRNA(Asn)/glutamyl-tRNA(Gln) amidotransferase subunit A: gatA (IVG45_13575); aspartyl-tRNA(Asn)/glutamyl-tRNA(Gln) amidotransferase subunit B: gatB (IVG45_13565); aspartyl-tRNA(Asn)/glutamyl-tRNA(Gln) amidotransferase subunit C: gatC (IVG45_13580).
* Glutaminyl-tRNA => L-Glutamyl-tRNA(Gln). Glutaminyl-tRNA + L-Glutamate + Orthophosphate + ADP <=> L-Glutamyl-tRNA(Gln) + L-Glutamine + ATP + H2O (R03905, EC 6.3.5.7). Catalysed by aspartyl-tRNA(Asn)/glutamyl-tRNA(Gln) amidotransferase subunit A: gatA; aspartyl-tRNA(Asn)/glutamyl-tRNA(Gln) amidotransferase subunit B: gatB; aspartyl-tRNA(Asn)/glutamyl-tRNA(Gln) amidotransferase subunit C: gatC.
* L-Glutamate => L-Glutamyl-tRNA(Glu). tRNA(Glu) + L-Glutamate + ATP <=> L-Glutamyl-tRNA(Glu) + Diphosphate + AMP (R05578, EC 6.1.1.17). Catalysed by glutamyl-tRNA synthetase: gltX (IVG45_01435).

Other genes on the map:
* IVG45_01440: tRNA-Ala [K14218]
* IVG45_09865: tRNA-Ala [K14218]
* IVG45_11750: tRNA-Ala [K14218]
* IVG45_15290: tRNA-Ala [K14218]
* IVG45_11095: tRNA-Arg [K14219]
* IVG45_12510: tRNA-Arg [K14219]
* IVG45_17645: tRNA-Arg [K14219]
* IVG45_21735: tRNA-Arg [K14219]
* IVG45_12505: tRNA-Asn [K14220]
* IVG45_08880: tRNA-Asp [K14221]
* IVG45_19550: tRNA-Asp [K14221]
* IVG45_22010: tRNA-Cys [K14222]
* IVG45_19820: tRNA-Gln [K14223]
* IVG45_01445: tRNA-Glu [K14224]
* IVG45_01450: tRNA-Glu [K14224]
* IVG45_19845: tRNA-Gly [K14225]
* IVG45_22005: tRNA-Gly [K14225]
* IVG45_22015: tRNA-Gly [K14225]
* IVG45_17640: tRNA-His [K14226]
* IVG45_09870: tRNA-Ile [K14227]
* IVG45_11755: tRNA-Ile [K14227]
* IVG45_15295: tRNA-Ile [K14227]
* IVG45_00635: tRNA-Leu [K14228]
* IVG45_02370: tRNA-Leu [K14228]
* IVG45_08060: tRNA-Leu [K14228]
* IVG45_09660: tRNA-Leu [K14228]
* IVG45_19515: tRNA-Leu [K14228]
* IVG45_19170: tRNA-Lys [K14229]
* IVG45_11075: tRNA-Met [K14230]
* IVG45_20265: tRNA-Ile [K14230]
* IVG45_21135: tRNA-Met [K14230]
* IVG45_02305: tRNA-Phe [K14231]
* IVG45_06855: tRNA-Phe [K14231]
* IVG45_07665: tRNA-Pro [K14232]
* IVG45_10270: tRNA-Pro [K14232]
* IVG45_17650: tRNA-Pro [K14232]
* IVG45_03920: tRNA-Ser [K14233]
* IVG45_07155: tRNA-Ser [K14233]
* IVG45_12515: tRNA-Ser [K14233]
* IVG45_18225: tRNA-Thr [K14234]
* IVG45_19850: tRNA-Thr [K14234]
* IVG45_20065: tRNA-Thr [K14234]
* IVG45_19860: tRNA-Trp [K14235]
* IVG45_19840: tRNA-Tyr [K14236]
* IVG45_07620: tRNA-Val [K14237]
* IVG45_19545: tRNA-Val [K14237]
